Carnitine shuttle (peroxisomal) in Homo sapiens
Subsystem of blankName (saracardoso/Metabolic_Models), a genome-scale metabolic model of Homo sapiens. It holds 8 reactions and 7 genes.

- L-carnitine [cytosol] + malonyl-carnitin [peroxisome] <=> L-carnitine [peroxisome] + malonyl-carnitin [cytosol]. MAR03027, no gene assigned. PMID 14598172, 18406340, 6361812, 8132483, 1735445, 1988962, 2351134, 2355017, 7892212.
- CoA + malonyl-carnitin <=> L-carnitine + malonyl-CoA in the peroxisome. MAR03028 (EC 2.3.1.21), encoded by CPT1A or CPT1C or CPT1B. PMID 1735445, 1988962, 2355017, 6361812, 7892212.
- L-carnitine [cytosol] + O-acetylcarnitine [peroxisome] <=> L-carnitine [peroxisome] + O-acetylcarnitine [cytosol]. MAR03029, encoded by CRAT. PMID 14598172, 1735445, 18406340, 1988962, 2351134, 2355017, 6361812, 7892212, 8132483.
- CoA + O-acetylcarnitine <=> acetyl-CoA + L-carnitine in the peroxisome. MAR03030 (EC 2.3.1.7), encoded by CRAT. PMID 2351134, 12562770, 14598172, 2351134, 6361812, 8132483.
- L-carnitine [cytosol] + L-octanoylcarnitine [peroxisome] <=> L-carnitine [peroxisome] + L-octanoylcarnitine [cytosol]. MAR03033, encoded by SLC25A20 or SLC25A29. PMID 14598172, 18406340, 6361812, 8132483, 1735445, 1988962, 2351134, 2355017, 7892212.
- CoA + L-octanoylcarnitine <=> L-carnitine + octanoyl-CoA in the peroxisome. MAR03034 (EC 2.3.1.137), encoded by CROT. PMID 1735445, 1988962, 2355017, 6361812, 7892212.
- L-carnitine [cytosol] + O-propanoylcarnitine [peroxisome] <=> L-carnitine [peroxisome] + O-propanoylcarnitine [cytosol]. MAR03035, encoded by SLC25A20 or SLC25A29.
- CoA + O-propanoylcarnitine <=> L-carnitine + propanoyl-CoA in the peroxisome. MAR03037 (EC 2.3.1.137), encoded by CRAT. PMID 2351134, 12562770.